# Riboflavin metabolism - Enterobacter sp. Crenshaw
KEGG pathway entc00740
Organism: Enterobacter sp. Crenshaw (Prokaryotes > Bacteria > Enterobacteria > Enterobacter)
Genes are placed on KEGG's reference pathway by orthology. The organism may not use every step.
Only part of this genome's gene assignments is listed here.
Class: Metabolism > Metabolism of cofactors and vitamins

Riboflavin biosynthesis, plants and bacteria, GTP => riboflavin/FMN/FAD (module M00125, partly present):
(1) GTP => 2,5-Diamino-6-(5-phospho-D-ribosylamino)pyrimidin-4(3H)-one. GTP + 4 H2O <=> Formate + 2,5-Diamino-6-(5-phospho-D-ribosylamino)pyrimidin-4(3H)-one + 2 Orthophosphate (R00425, EC 3.5.4.25). Catalysed by GTP cyclohydrolase II: ribA (NWV12_12285).
(2) 2,5-Diamino-6-(5-phospho-D-ribosylamino)pyrimidin-4(3H)-one => 5-Amino-6-(5'-phosphoribosylamino)uracil. 2,5-Diamino-6-(5-phospho-D-ribosylamino)pyrimidin-4(3H)-one + H2O <=> 5-Amino-6-(5'-phosphoribosylamino)uracil + Ammonia (R03459, EC 3.5.4.26). Catalysed by diaminohydroxyphosphoribosylaminopyrimidine deaminase / 5-amino-6-(5-phosphoribosylamino)uracil reductase: ribD (NWV12_04600).
(3) 5-Amino-6-(5'-phosphoribosylamino)uracil => 5-Amino-6-(5'-phospho-D-ribitylamino)uracil. 5-Amino-6-(5'-phospho-D-ribitylamino)uracil + NADP+ <=> 5-Amino-6-(5'-phosphoribosylamino)uracil + NADPH + H+ (R03458, EC 1.1.1.193). Catalysed by diaminohydroxyphosphoribosylaminopyrimidine deaminase / 5-amino-6-(5-phosphoribosylamino)uracil reductase: ribD.
(4) 5-Amino-6-(5'-phospho-D-ribitylamino)uracil => 5-Amino-6-(1-D-ribitylamino)uracil. 5-Amino-6-(5'-phospho-D-ribitylamino)uracil + H2O <=> 5-Amino-6-(1-D-ribitylamino)uracil + Orthophosphate (R07280, EC 3.1.3.104). Catalysed by FMN hydrolase / 5-amino-6-(5-phospho-D-ribitylamino)uracil phosphatase: yigB (NWV12_21115).
(5) New starting compound: D-Ribulose 5-phosphate => L-3,4-Dihydroxybutan-2-one 4-phosphate. D-Ribulose 5-phosphate <=> L-3,4-Dihydroxybutan-2-one 4-phosphate + Formate (R07281, EC 4.1.99.12). Catalysed by 3,4-dihydroxy 2-butanone 4-phosphate synthase: ribB (NWV12_18770).
(6) 5-Amino-6-(1-D-ribitylamino)uracil + L-3,4-Dihydroxybutan-2-one 4-phosphate => 6,7-Dimethyl-8-(D-ribityl)lumazine. 5-Amino-6-(1-D-ribitylamino)uracil + L-3,4-Dihydroxybutan-2-one 4-phosphate <=> 6,7-Dimethyl-8-(D-ribityl)lumazine + 2 H2O + Orthophosphate (R04457, EC 2.5.1.78). Catalysed by 6,7-dimethyl-8-ribityllumazine synthase: ribE (NWV12_04605).
(7) 6,7-Dimethyl-8-(D-ribityl)lumazine => Riboflavin. Reaction R00066.
(8) Riboflavin => FMN. Reaction R00549.
(9) FMN => FAD. Reaction R00161.

Further reactions:
FMN => Riboflavin. FMN + H2O <=> Riboflavin + Orthophosphate (R00548, EC 3.1.3.102, 3.1.3.2). Catalysed by acid phosphatase (class B): aphA (NWV12_01505); FMN hydrolase / 5-amino-6-(5-phospho-D-ribitylamino)uracil phosphatase: yigB.
Riboflavin => Reduced riboflavin. Reduced riboflavin + NADP+ <=> Riboflavin + NADPH + H+ (R05707, EC 1.5.1.41). Catalysed by NAD(P)H-flavin reductase: fre (NWV12_20980).
FMN => Reduced FMN. Reduced FMN + NAD+ <=> FMN + NADH + H+ (R05705, EC 1.5.1.36, 1.5.1.41). Catalysed by flavin reductase (NADH): NWV12_02735; NAD(P)H-flavin reductase: fre.
Riboflavin => Reduced riboflavin. Reduced riboflavin + NAD+ <=> Riboflavin + NADH + H+ (R09750, EC 1.5.1.36, 1.5.1.41). Catalysed by flavin reductase (NADH): NWV12_02735; NAD(P)H-flavin reductase: fre.
FAD => FADH2. FADH2 + NAD+ <=> FAD + NADH + H+ (R09748, EC 1.5.1.36). Catalysed by flavin reductase (NADH): NWV12_02735.
Dimethylallyl diphosphate => Dimethylallyl phosphate. Dimethylallyl diphosphate + H2O <=> Dimethylallyl phosphate + Orthophosphate (R12896, EC 3.6.1.-). Catalysed by ADP-ribose diphosphatase: nudF (NWV12_18740).
Prenol => Dimethylallyl phosphate. Prenol + ATP <=> Dimethylallyl phosphate + ADP (R12897, EC 2.7.1.-). Catalysed by hydroxyethylthiazole kinase: thiM (NWV12_14690).
